Biosynthesis of various plant secondary metabolites - Cellulophaga baltica 18
KEGG pathway cbat00999
Organism: Cellulophaga baltica 18 (Prokaryotes > Bacteria > Bacteroidota > Cellulophaga)
Genes are placed on KEGG's reference pathway by orthology. The organism may not use every step.
Class: Metabolism > Biosynthesis of other secondary metabolites

Reactions:
  L-Methionine => S-Adenosyl-L-methionine. Orthophosphate + Diphosphate + S-Adenosyl-L-methionine <=> ATP + L-Methionine + H2O (R00177, EC 2.5.1.6). Catalysed by S-adenosylmethionine synthetase: M666_08130.
  cis-beta-D-Glucosyl-2-hydroxycinnamate => cis-2-Hydroxycinnamate. cis-beta-D-Glucosyl-2-hydroxycinnamate + H2O <=> cis-2-Hydroxycinnamate + D-Glucose (R04998, EC 3.2.1.21). Catalysed by beta-glucosidase: M666_06415, M666_19645, M666_09870, M666_00010, M666_00220; beta-glucosidase: M666_01870.
